GCA_010669225.1 (dienerlab/2026_strain_course): trehalose degradation IV
Organism: an organism or community that the file does not name
37 reactions.

1. ATP:D-glucose 6-phosphotransferase (rxn00216_c0), EC 2.7.1.1, 2.7.1.2
   D-Glucose + ATP → H+ + ADP + D-glucose-6-phosphate  (cytosol)
   KEGG R00299; MetaNetX MNXR100612

2. ITP:D-glucose 6-phosphotransferase (rxn00518_c0), EC 2.7.1.1, 2.7.1.2
   D-Glucose + ITP → H+ + D-glucose-6-phosphate + IDP  (cytosol)
   KEGG R00725; MetaNetX MNXR105324

3. ATP:D-fructose 6-phosphotransferase (rxn00547_c0), EC 2.7.1.1, 2.7.1.2
   ATP + D-Fructose → H+ + ADP + D-fructose-6-phosphate  (cytosol)
   KEGG R00760; MetaNetX MNXR106668

4. ITP:D-fructose 6-phosphotransferase (rxn00635_c0), EC 2.7.1.1, 2.7.1.2
   ITP + D-Fructose → H+ + IDP + D-fructose-6-phosphate  (cytosol)
   KEGG R00876; MetaNetX MNXR106729

5. dATP:D-glucose 6-phosphotransferase (rxn00841_c0), EC 2.7.1.1, 2.7.1.2
   D-Glucose + dATP → H+ + D-glucose-6-phosphate + dADP  (cytosol)
   KEGG R01139; MetaNetX MNXR105325

6. dATP:D-fructose 6-phosphotransferase (rxn00842_c0), EC 2.7.1.1, 2.7.1.2
   D-Fructose + dATP → H+ + D-fructose-6-phosphate + dADP  (cytosol)
   KEGG R01140; MetaNetX MNXR106836

7. ATP:D-mannose 6-phosphotransferase (rxn00975_c0), EC 2.7.1.1, 2.7.1.2
   ATP + D-Mannose → H+ + ADP + D-mannose-6-phosphate  (cytosol)
   KEGG R01326; MetaNetX MNXR95795

8. ITP:D-mannose 6-phosphotransferase (rxn00976_c0), EC 2.7.1.1, 2.7.1.2
   ITP + D-Mannose → H+ + IDP + D-mannose-6-phosphate  (cytosol)
   KEGG R01327; MetaNetX MNXR105328

9. dATP:D-mannose 6-phosphotransferase (rxn00978_c0), EC 2.7.1.1, 2.7.1.2
   dATP + D-Mannose → H+ + D-mannose-6-phosphate + dADP  (cytosol)
   KEGG R01330; MetaNetX MNXR105329

10. ATP:beta-D-glucose 6-phosphotransferase (rxn01169_c0), EC 2.7.1.1, 2.7.1.2
   beta-D-Glucose + ATP → H+ + ADP + beta-D-Glucose 6-phosphate  (cytosol)
   KEGG R01600; MetaNetX MNXR107081

11. ATP:D-glucosamine 6-phosphotransferase (rxn01439_c0), EC 2.7.1.1, 2.7.1.2
   ATP + GLUM → H+ + ADP + D-Glucosamine phosphate  (cytosol)
   KEGG R01961; MetaNetX MNXR100613

12. ITP:D-glucosamine 6-phosphotransferase (rxn01442_c0), EC 2.7.1.1, 2.7.1.2
   ITP + GLUM → H+ + IDP + D-Glucosamine phosphate  (cytosol)
   KEGG R01964; MetaNetX MNXR105330

13. dATP:D-glucosamine 6-phosphotransferase (rxn01443_c0), EC 2.7.1.1, 2.7.1.2
   dATP + GLUM → H+ + D-Glucosamine phosphate + dADP  (cytosol)
   KEGG R01965; MetaNetX MNXR105331

14. ATP:D-hexose 6-phosphotransferase (rxn02042_c0), EC 2.7.1.1, 2.7.1.2
   ATP + D-Hexose → ADP + D-Hexose 6-phosphate  (cytosol)
   KEGG R02848; MetaNetX MNXR107773

15. ITP:D-hexose 6-phosphotransferase (rxn02043_c0), EC 2.7.1.1, 2.7.1.2
   ITP + D-Hexose → IDP + D-Hexose 6-phosphate  (cytosol)
   KEGG R02849; MetaNetX MNXR107774

16. dATP:D-hexose 6-phosphotransferase (rxn02044_c0), EC 2.7.1.1, 2.7.1.2
   dATP + D-Hexose → dADP + D-Hexose 6-phosphate  (cytosol)
   KEGG R02850; MetaNetX MNXR107775

17. ATP:D-hexose 6-phosphotransferase (rxn02057_c0), EC 2.7.1.1, 2.7.1.2
   ATP + Sorbitol → H+ + ADP + Sorbitol 6-phosphate  (cytosol)
   KEGG R02865; MetaNetX MNXR107786

18. ITP:D-hexose 6-phosphotransferase (rxn02059_c0), EC 2.7.1.1, 2.7.1.2
   ITP + Sorbitol → H+ + IDP + Sorbitol 6-phosphate  (cytosol)
   KEGG R02867; MetaNetX MNXR107788

19. dATP:D-hexose 6-phosphotransferase (rxn02060_c0), EC 2.7.1.1, 2.7.1.2
   Sorbitol + dATP → H+ + dADP + Sorbitol 6-phosphate  (cytosol)
   KEGG R02868; MetaNetX MNXR107789

20. ITP:D-glucose 6-phosphotransferase (rxn15058_c0), EC 2.7.1.1, 2.7.1.2
   ITP + ALPHA-D-GLUCOSE → H+ + IDP + 6-O-phosphonato-alpha-D-glucopyranose  (cytosol)

21. ITP:D-glucose 6-phosphotransferase (rxn15059_c0), EC 2.7.1.1, 2.7.1.2
   beta-D-Glucose + ITP → H+ + IDP + beta-D-Glucose 6-phosphate  (cytosol)

22. ATP:D-fructose 6-phosphotransferase (rxn15081_c0), EC 2.7.1.1, 2.7.1.2
   ATP + D-Fructose → H+ + ADP + 6-O-phosphonato-beta-D-fructofuranose  (cytosol)

23. ITP:D-fructose 6-phosphotransferase (rxn15084_c0), EC 2.7.1.1, 2.7.1.2
   ITP + D-Fructose → H+ + IDP + 6-O-phosphonato-beta-D-fructofuranose  (cytosol)

24. dATP:D-glucose 6-phosphotransferase (rxn15148_c0), EC 2.7.1.1, 2.7.1.2
   dATP + ALPHA-D-GLUCOSE → H+ + dADP + 6-O-phosphonato-alpha-D-glucopyranose  (cytosol)

25. dATP:D-glucose 6-phosphotransferase (rxn15149_c0), EC 2.7.1.1, 2.7.1.2
   beta-D-Glucose + dATP → H+ + dADP + beta-D-Glucose 6-phosphate  (cytosol)

26. dATP:D-fructose 6-phosphotransferase (rxn15150_c0), EC 2.7.1.1, 2.7.1.2
   D-Fructose + dATP → H+ + dADP + 6-O-phosphonato-beta-D-fructofuranose  (cytosol)

27. ATP:D-mannose 6-phosphotransferase (rxn15173_c0), EC 2.7.1.1, 2.7.1.2
   ATP + ALPHA-D-MANNOSE → H+ + ADP + D-mannose-6-phosphate  (cytosol)

28. ATP:D-mannose 6-phosphotransferase (rxn15174_c0), EC 2.7.1.1, 2.7.1.2
   ATP + beta-D-Mannose → H+ + ADP + D-mannose-6-phosphate  (cytosol)

29. ITP:D-mannose 6-phosphotransferase (rxn15175_c0), EC 2.7.1.1, 2.7.1.2
   ITP + ALPHA-D-MANNOSE → H+ + IDP + D-mannose-6-phosphate  (cytosol)

30. ITP:D-mannose 6-phosphotransferase (rxn15176_c0), EC 2.7.1.1, 2.7.1.2
   ITP + beta-D-Mannose → H+ + IDP + D-mannose-6-phosphate  (cytosol)

31. dATP:D-mannose 6-phosphotransferase (rxn15180_c0), EC 2.7.1.1, 2.7.1.2
   dATP + ALPHA-D-MANNOSE → H+ + D-mannose-6-phosphate + dADP  (cytosol)

32. dATP:D-mannose 6-phosphotransferase (rxn15181_c0), EC 2.7.1.1, 2.7.1.2
   dATP + beta-D-Mannose → H+ + D-mannose-6-phosphate + dADP  (cytosol)

33. ATP:alpha-D-glucose 6-phosphotransferase (rxn15249_c0), EC 2.7.1.1, 2.7.1.2
   ATP + ALPHA-D-GLUCOSE → H+ + ADP + 6-O-phosphonato-alpha-D-glucopyranose  (cytosol)

34. ATP:D-glucosamine 6-phosphotransferase (rxn15284_c0), EC 2.7.1.1, 2.7.1.2
   ATP + beta-D-Glucosamine → H+ + ADP + D-Glucosamine phosphate  (cytosol)

35. ITP:D-glucosamine 6-phosphotransferase (rxn15287_c0), EC 2.7.1.1, 2.7.1.2
   ITP + beta-D-Glucosamine → H+ + IDP + D-Glucosamine phosphate  (cytosol)

36. dATP:D-glucosamine 6-phosphotransferase (rxn15288_c0), EC 2.7.1.1, 2.7.1.2
   dATP + beta-D-Glucosamine → H+ + D-Glucosamine phosphate + dADP  (cytosol)

37. ATP:D-fructose 6-phosphotransferase (rxn15435_c0), EC 2.7.1.1, 2.7.1.2
   ATP + FRUCTOSE → H+ + ADP + 6-O-phosphonato-beta-D-fructofuranose  (cytosol)